AGORA2 Escherichia coli KTE208, a genome-scale metabolic model of Escherichia coli KTE208: subsystems with one or two reactions

Zeatin biosynthesis
1. 2-Isopentenyl-diphosphate:ATP delta2-isopentenyltransferase
   ATP + Dimethylallyl diphosphate + H+ <=> Isopentenyladenosine-5-triphosphate + Diphosphate  (cytosol)
   Genes: WP_000764731.1 or A15Q_RS06210
2. 2-Isopentenyl-diphosphate:ADP delta2-isopentenyltransferase
   ADP + Dimethylallyl diphosphate + H+ <=> Isopnetenyladenosine-5-diphosphate + Diphosphate  (cytosol)
   Genes: WP_000764731.1 or A15Q_RS06210

Toluene degradation
1. (3S)-3-Hydroxyacyl-CoA:NAD+ oxidoreductase
   (Hydroxymethylphenyl)succinyl-CoA + NAD+ <=> Benzoylsuccinyl-CoA + H+ + NADH  (cytosol)
   Genes: A15Q_RS10765 or A15Q_RS02795
2. 4-Carboxymethyl-4-methylbut-2-en-1,4-olide methylmutase
   4-Methylmuconolactone <=> 3-Methylmuconolactone  (cytosol)
   Genes: WP_001295318.1

Carbon fixation pathways in prokaryotes
1. 3-Hydroxypropionyl-CoA hydro-lyase
   3-hydroxypropanoyl-CoA(4-) <=> H2O + acryloyl-CoA(4-)  (cytosol)
   Genes: (A15Q_RS02795 or A15Q_RS10765) or (A15Q_RS13475 or WP_001069467.1)

Glycine, serine and threonine metabolism
1. 2-Aminobut-2-enoate aminohydrolase (spontaneous)
   2-Aminobut-2-enoate + H2O <=> 2-Oxobutanoate + Ammonium  (cytosol)
   Genes: A15Q_RS13090

Atrazine degradation
1. biuret amidohydrolase
   Biuret + H2O <=> Allophanate + Ammonium  (cytosol)
   Genes: A15Q_RS05730 or WP_000114984.1
2. Biuret amidohydrolase
   Biuret + H2O + H+ <=> CO2 + Ammonium + Urea  (cytosol)
   Genes: A15Q_RS05730 or WP_000114984.1

Transport, extracellular
1. Benzamide diffusion extracellular to periplasm
   Benzamide [extracellular space] <=> Benzamide [periplasm]

C5-branched dibasic acid metabolism
1. (3S)-citryl-CoA oxaloacetate-lyase (acetyl-CoA-forming)
   (3S)-Citryl-CoA <=> Acetyl-CoA + H+ + Oxaloacetate  (cytosol)
   Genes: WP_000478684.1 or A15Q_RS17535

Oxidative phosphorylation
1. Cytochrome c peroxidase, EC 1.11.1.5
   2 Ferrocytochrome C + Hydrogen peroxide + 2 H+ => 2 Ferricytochrome c + 2 H2O  (cytosol)
   Genes: WP_000784847.1
2. Inorganic Diphosphatase, EC 3.6.1.1
   H2O + Diphosphate => H+ + 2 phosphate  (cytosol)
   Genes: A15Q_RS00905 or WP_000055072.1

Biosynthesis of siderophore group nonribosomal peptides
1. isochorismatase, EC 3.3.2.1
   H2O + Isochorismate => 2,3-Dihydro-2,3-dihydroxybenzoate + Pyruvate  (cytosol)
   Genes: A15Q_RS20165 or WP_001007148.1
2. 2,3-dihydro-2,3-dihydroxybenzoate dehydrogenase, EC 1.3.1.28
   2,3-Dihydro-2,3-dihydroxybenzoate + NAD+ <=> 2,3-Dihydroxybenzoate + H+ + NADH  (cytosol)
   Genes: A15Q_RS20160

Polyketide sugar unit biosynthesis
1. CDP-4-dehydro-3,6-dideoxy-D-glucose:NAD+ 3-oxydoreductase
   CDP-4-dehydro-3-6-dideoxy-D-glucose + H2O + NAD+ <=> CDP-4-dehydro-6-deoxy-D-glucose + H+ + NADH  (cytosol)
   Genes: WP_000667052.1 or WP_000643334.1
2. CDP-4-dehydro-3,6-dideoxy-D-glucose:NADP+ 3-oxydoreductase
   CDP-4-dehydro-3-6-dideoxy-D-glucose + H2O + NADP+ <=> CDP-4-dehydro-6-deoxy-D-glucose + H+ + NADPH  (cytosol)
   Genes: WP_000667052.1 or WP_000643334.1

Nicotine degradation
1. 2,3-Dimethylmalate pyruvate-lyase
   2,3-Dimethylmalate <=> Propionate + Pyruvate  (cytosol)
   Genes: WP_000639989.1

Primary amine metabolism
1. NADH:trimethylamine-N-oxide oxidoreductase, irreversible
   FAD + H2O + trimethylamine => FADH2 + H+ + Trimethylamine N-oxide  (cytosol)
   Genes: A15Q_RS13305 or A15Q_RS17985
2. NADH:trimethylamine-N-oxide oxidorductase, irreversible
   2 H+ + NADH + Trimethylamine N-oxide => H2O + NAD+ + trimethylamine  (cytosol)
   Genes: A15Q_RS13305 or A15Q_RS17985

Diterpenoid biosynthesis
1. (Gibberellin-9),2-oxoglutarate:oxygen oxidoreductase (3beta-hydroxylating)
   2-Oxoglutarate + Gibberellin A9 + O2 <=> CO2 + Gibberellin A4 + Succinate  (cytosol)
   Genes: WP_000004074.1
2. (Gibberellin-20),2-oxoglutarate:oxygen oxidoreductase (3beta-hydroxylating)
   2-Oxoglutarate + Gibberellin 20 + O2 => CO2 + Gibberellin 1 + Succinate  (cytosol)
   Genes: WP_000004074.1

Heparan sulfate degradation
1. B-galactosidase (Lactulose)
   H2O + Lactulose => D-Fructose + D-Galactose  (cytosol)
   Genes: 1181754.3.566_12.peg

tRNA Charging
1. glutamyl-tRNA reductase, EC 1.2.1.70
   L-Glutamyl-tRNA(Glu) + H+ + NADPH => L-Glutamate 1-semialdehyde + NADP+ + tRNA (Glu)  (cytosol)
   Genes: WP_001299679.1 or A15Q_RS16735
2. Glutamyl-tRNA synthetase, EC 6.1.1.17
   ATP + L-glutamate + tRNA (Glu) => AMP + L-Glutamyl-tRNA(Glu) + Diphosphate  (cytosol)
   Genes: A15Q_RS10540

Glycosphingolipid metabolism
1. Beta-Galactosidase, EC 3.2.1.23
   gibberellin A1(1-) + H2O => GA2 + D-Galactose  (cytosol)
   Genes: WP_000177868.1 or A15Q_RS21585

Arachidonic acid metabolism
1. Glutathione Peroxidase, EC 1.11.1.9
   5(S)-HPETE(1-) + 2 Reduced glutathione => 5(S)-HETE + Oxidized glutathione + H2O  (cytosol)
   Genes: WP_001154187.1 or A15Q_RS14160

Histone phosphorylation
1. [Protein]-L-serine epimerase
   Protein serine <=> [Protein]-D-serine  (cytosol)
   Genes: WP_000201825.1 or A15Q_RS02170
2. ATP:protein-L-histidine N(pi)-phosphotransferase
   ATP + Protein histidine => ADP + H+ + Protein N-pros-phosphohistidine  (cytosol)
   Genes: A15Q_RS07510 or WP_000095707.1 or A15Q_RS10985 or A15Q_RS06510

Limonene and pinene degradation
1. cis-2-Methyl-5-isopropylhexa-2,5-dienal dehydrogenase
   cis-2-Methyl-5-isopropylhexa-2,5-dienal + H2O + NAD+ <=> cis-2-Methyl-5-isopropylhexa-2,5-dienoic acid + 2 H+ + NADH  (cytosol)
   Genes: A15Q_RS05060 or WP_000799946.1 or WP_001289182.1
2. trans-2-Methyl-5-isopropylhexa-2,5-dienal dehydrogenase
   H2O + NAD+ + trans-2-Methyl-5-isopropylhexa-2,5-dienal <=> 2 H+ + NADH + trans-2-Methyl-5-isopropylhexa-2,5-dienoic acid  (cytosol)
   Genes: WP_000799946.1 or WP_001289182.1 or A15Q_RS05060

Naphthalene degradation
1. Spore photoproduct lyase (EC 4.1.99.-)
   2-Methylnaphthalene + Fumarate => Naphthyl-2-methyl-succinic acid  (cytosol)
   Genes: WP_001076993.1
2. Acetyl-CoA:acetoacetyl-CoA transferase, alpha subunit (EC 2.8.3.8), EC 2.8.3.-
   Naphthyl-2-methyl-succinic acid + Succinyl-CoA <=> Naphthyl-2-methyl-succinyl-CoA + Succinate  (cytosol)
   Genes: (A15Q_RS11410 or A15Q_RS14245) and (A15Q_RS14245 or A15Q_RS11405)

D-Arginine and D-ornithine metabolism
1. Ornithine racemase
   Ornithine <=> D-ornithinium(1+)  (cytosol)
   Genes: A15Q_RS02795 or A15Q_RS10765

Cyanoamino acid metabolism
1. (Z)-phenylacetaldehyde-oxime hydro-lyase
   (Z)-Phenylacetaldehyde oxime <=> Benzyl cyanide + H2O  (cytosol)
   Genes: A15Q_RS16870 or WP_000197840.1 or WP_001147321.1 or A15Q_RS01740

CoA catabolism
1. (R)-Pantetheine Amidohydrolase, EC 3.5.1.92
   H2O + pantetheine => cysteaminium + (R)-Pantothenate  (cytosol)
   Genes: A15Q_RS14005 or WP_000368473.1
2. ATP:Pantothenate 4-Phosphotransferase, EC 2.7.1.33
   N-[(R)-pantothenoyl]-L-cysteinate + ATP <=> N-((R)-4-Phosphopantothenoyl)-L-cysteine + ADP + H+  (cytosol)
   Genes: A15Q_RS02140

Lipoate metabolism
1. RE1944, EC 2.3.1.65
   ATP + Lipoate <=> lipoyl-AMP(1-) + Diphosphate  (cytosol)
   Genes: A15Q_RS23480 or A15Q_RS23475

Isoquinoline alkaloid biosynthesis
1. (R)-reticuline:NADP+ oxidoreductase
   1,2-Dehydroreticulinium + NADPH <=> NADP+ + (R)-Reticuline  (cytosol)
   Genes: A15Q_RS04545
2. S-Adenosyl-L-methionine:unsaturated-phospholipid methyltransferase
   S-Adenosyl-L-methionine + Phospholipid olefinic fatty acid <=> S-Adenosyl-L-homocysteine + H+ + Phospholipid methylene fatty acid  (cytosol)
   Genes: A15Q_RS02850

Carbon fixation in photosynthetic organisms
1. Sedoheptulose 1,7-bisphosphate 1-phosphohydrolase
   H2O + Sedoheptulose 1,7-bisphosphate => phosphate + Sedoheptulose 7-phosphate  (cytosol)
   Genes: A15Q_RS12385

Selenoamino acid metabolism
1. Se-Adenosylselenohomocysteine Hydrolase, EC 3.3.1.1
   H2O + Se-Adenosylselenohomocysteine => Adenosine + Selenohomocysteine  (cytosol)
   Genes: WP_001007148.1
2. Selenophosphate Synthase, EC 2.7.9.3
   ATP + H2O + Selenide => AMP + phosphate + Selenophosphate  (cytosol)
   Genes: A15Q_RS13910 or (WP_000371928.1 or WP_001309541.1)

Bile acid synthesis
1. Alcohol Dehydrogenase Bile Acid Biosynthesis
   NAD+ + 5beta-cholestane-3alpha,7alpha,26-triol <=> H+ + NADH + 3alpha,7alpha-dihydroxy-5beta-cholestan-26-al  (cytosol)
   Genes: A15Q_RS04075 or A15Q_RS16585 or A15Q_RS21610 or A15Q_RS15690 or WP_001362455.1 or WP_000135343.1 or A15Q_RS00700 or WP_000645191.1 or WP_001058802.1